# Biosynthesis of secondary metabolites - Acinetobacter vivianii (part 2 of 3)
KEGG pathway aviv01110
Organism: Acinetobacter vivianii (Prokaryotes > Bacteria > other Gammaproteobacteria > Acinetobacter)
The steps and any description are KEGG's general ones. This genome's genes are matched to them by orthology.

C5 isoprenoid biosynthesis, non-mevalonate pathway (module M00096, partly present)
Step 3: 2-C-Methyl-D-erythritol 4-phosphate <=> 4-(Cytidine 5'-diphospho)-2-C-methyl-D-erythritol. 2-C-Methyl-D-erythritol 4-phosphate + CTP <=> 4-(Cytidine 5'-diphospho)-2-C-methyl-D-erythritol + Diphosphate (R05633, EC 2.7.7.60). Catalysed by 2-C-methyl-D-erythritol 4-phosphate cytidylyltransferase: ispD (LF296_09310).
Step 4: 4-(Cytidine 5'-diphospho)-2-C-methyl-D-erythritol <=> 2-Phospho-4-(cytidine 5'-diphospho)-2-C-methyl-D-erythritol. 4-(Cytidine 5'-diphospho)-2-C-methyl-D-erythritol + ATP <=> 2-Phospho-4-(cytidine 5'-diphospho)-2-C-methyl-D-erythritol + ADP (R05634, EC 2.7.1.148). Catalysed by 4-diphosphocytidyl-2-C-methyl-D-erythritol kinase: ispE (LF296_04540).
Step 5: 2-Phospho-4-(cytidine 5'-diphospho)-2-C-methyl-D-erythritol <=> 2-C-Methyl-D-erythritol 2,4-cyclodiphosphate. 2-Phospho-4-(cytidine 5'-diphospho)-2-C-methyl-D-erythritol <=> 2-C-Methyl-D-erythritol 2,4-cyclodiphosphate + CMP (R05637, EC 4.6.1.12). Catalysed by 2-C-methyl-D-erythritol 2,4-cyclodiphosphate synthase: ispF (LF296_08095).
Step 6: 2-C-Methyl-D-erythritol 2,4-cyclodiphosphate <=> 1-Hydroxy-2-methyl-2-butenyl 4-diphosphate. 2-C-Methyl-D-erythritol 2,4-cyclodiphosphate + 2 Reduced ferredoxin <=> 1-Hydroxy-2-methyl-2-butenyl 4-diphosphate + H2O + 2 Oxidized ferredoxin (R08689, EC 1.17.7.1). Catalysed by (E)-4-hydroxy-3-methylbut-2-enyl-diphosphate synthase: ispG (LF296_15750). Alternatively: 1-Hydroxy-2-methyl-2-butenyl 4-diphosphate + H2O + Oxidized flavodoxin <=> 2-C-Methyl-D-erythritol 2,4-cyclodiphosphate + Reduced flavodoxin (R10859, EC 1.17.7.3). Catalysed by (E)-4-hydroxy-3-methylbut-2-enyl-diphosphate synthase: ispG.
Step 7: 1-Hydroxy-2-methyl-2-butenyl 4-diphosphate <=> Isopentenyl diphosphate. 1-Hydroxy-2-methyl-2-butenyl 4-diphosphate + 2 Reduced ferredoxin + 2 H+ <=> Isopentenyl diphosphate + 2 Oxidized ferredoxin + H2O (R05884, EC 1.17.7.4). Catalysed by 4-hydroxy-3-methylbut-2-en-1-yl diphosphate reductase: ispH (LF296_01520).
Step 8: Isopentenyl diphosphate <=> Dimethylallyl diphosphate. Reaction R01123. No gene is listed for this step.

Lysine biosynthesis, DAP aminotransferase pathway, aspartate => lysine (module M00527, partly present)
Step 1: L-Aspartate <=> 4-Phospho-L-aspartate. Reaction R00480 (LF296_06425), as in step 1 of module M00018.
Step 2: 4-Phospho-L-aspartate <=> L-Aspartate 4-semialdehyde. Reaction R02291 (asd), as in step 2 of module M00018.
Step 3: L-Aspartate 4-semialdehyde <=> (2S,4S)-4-Hydroxy-2,3,4,5-tetrahydrodipicolinate. L-Aspartate 4-semialdehyde + Pyruvate <=> (2S,4S)-4-Hydroxy-2,3,4,5-tetrahydrodipicolinate + H2O (R10147, EC 4.3.3.7). Catalysed by 4-hydroxy-tetrahydrodipicolinate synthase: dapA (LF296_00325), LF296_08820.
Step 4: (2S,4S)-4-Hydroxy-2,3,4,5-tetrahydrodipicolinate <=> 2,3,4,5-Tetrahydrodipicolinate. 2,3,4,5-Tetrahydrodipicolinate + NAD+ + H2O <=> (2S,4S)-4-Hydroxy-2,3,4,5-tetrahydrodipicolinate + NADH + H+ (R04198, EC 1.17.1.8). Catalysed by 4-hydroxy-tetrahydrodipicolinate reductase: dapB (LF296_00210). Alternatively: 2,3,4,5-Tetrahydrodipicolinate + NADP+ + H2O <=> (2S,4S)-4-Hydroxy-2,3,4,5-tetrahydrodipicolinate + NADPH + H+ (R04199, EC 1.17.1.8). Catalysed by 4-hydroxy-tetrahydrodipicolinate reductase: dapB.
Step 5: 2,3,4,5-Tetrahydrodipicolinate <=> LL-2,6-Diaminoheptanedioate. Reaction R07613. No gene is listed for this step.
Step 6: LL-2,6-Diaminoheptanedioate <=> meso-2,6-Diaminoheptanedioate (R02735, EC 5.1.1.7). Catalysed by diaminopimelate epimerase: dapF (LF296_05810).
Step 7: meso-2,6-Diaminoheptanedioate <=> L-Lysine. meso-2,6-Diaminoheptanedioate <=> L-Lysine + CO2 (R00451, EC 4.1.1.20). Catalysed by diaminopimelate decarboxylase: lysA (LF296_05805).

Ornithine-ammonia cycle (module M00978, partly present)
Step 1: Ammonia <=> L-Glutamine. ATP + L-Glutamate + Ammonia <=> ADP + Orthophosphate + L-Glutamine (R00253, EC 6.3.1.2). Catalysed by glutamine synthetase: glnA (LF296_13170).
Step 2: L-Glutamine <=> Carbamoyl phosphate. 2 ATP + L-Glutamine + HCO3- + H2O <=> 2 ADP + Orthophosphate + L-Glutamate + Carbamoyl phosphate (R00575, EC 6.3.5.5). Catalysed by carbamoyl-phosphate synthase large subunit: carB (LF296_14245); carbamoyl-phosphate synthase small subunit: carA (LF296_14240).
Step 3: Carbamoyl phosphate <=> L-Citrulline. Carbamoyl phosphate + L-Ornithine <=> Orthophosphate + L-Citrulline (R01398, EC 2.1.3.3). Catalysed by ornithine carbamoyltransferase: argF (LF296_08105).
Step 4: L-Citrulline <=> N-(L-Arginino)succinate. ATP + L-Citrulline + L-Aspartate <=> AMP + Diphosphate + N-(L-Arginino)succinate (R01954, EC 6.3.4.5). Catalysed by argininosuccinate synthase: argG (LF296_11430).
Step 5: N-(L-Arginino)succinate <=> L-Arginine. N-(L-Arginino)succinate <=> Fumarate + L-Arginine (R01086, EC 4.3.2.1). Catalysed by argininosuccinate lyase: argH (LF296_17115).
Step 6: L-Arginine <=> CO2 + Ammonia. Reaction R13308. No gene is listed for this step.

C10-C20 isoprenoid biosynthesis, bacteria (module M00364, partly present)
Step 1: Dimethylallyl diphosphate + Isopentenyl diphosphate <=> Geranyl diphosphate. Dimethylallyl diphosphate + Isopentenyl diphosphate <=> Diphosphate + Geranyl diphosphate (R01658, EC 2.5.1.1). Catalysed by farnesyl diphosphate synthase: LF296_14730.
Step 2: Geranyl diphosphate + Isopentenyl diphosphate <=> trans,trans-Farnesyl diphosphate. Geranyl diphosphate + Isopentenyl diphosphate <=> Diphosphate + trans,trans-Farnesyl diphosphate (R02003, EC 2.5.1.10). Catalysed by farnesyl diphosphate synthase: LF296_14730.
Step 3: trans,trans-Farnesyl diphosphate + Isopentenyl diphosphate <=> Geranylgeranyl diphosphate. Reaction R02061. No gene is listed for this step.

Further reactions
- 3-Oxo-OPC8-CoA <=> OPC6-CoA. OPC6-CoA + Acetyl-CoA <=> CoA + 3-Oxo-OPC8-CoA (R07891, EC 2.3.1.16). Catalysed by acetyl-CoA acyltransferase: fadA (LF296_16885).
- 3-Oxo-OPC6-CoA <=> OPC4-CoA. OPC4-CoA + Acetyl-CoA <=> CoA + 3-Oxo-OPC6-CoA (R07895, EC 2.3.1.16). Catalysed by acetyl-CoA acyltransferase: fadA.
- 3-Oxo-OPC4-CoA <=> (+)-7-Isojasmonic acid CoA. (+)-7-Isojasmonic acid CoA + Acetyl-CoA <=> CoA + 3-Oxo-OPC4-CoA (R07899, EC 2.3.1.16). Catalysed by acetyl-CoA acyltransferase: fadA.
- Acetyl-CoA <=> Acetoacetyl-CoA. 2 Acetyl-CoA <=> CoA + Acetoacetyl-CoA (R00238, EC 2.3.1.16, 2.3.1.9). Catalysed by acetyl-CoA C-acetyltransferase: LF296_06945, LF296_15185, LF296_15240; acetyl-CoA acyltransferase: fadA.
- Chorismate <=> Isochorismate (R01717, EC 5.4.4.2). Catalysed by isochorismate synthase: LF296_08740.
- 2-Phosphoglycolate <=> Glycolate. 2-Phosphoglycolate + H2O <=> Glycolate + Orthophosphate (R01334, EC 3.1.3.18). Catalysed by phosphoglycolate phosphatase: LF296_04475, LF296_16345, LF296_17050.
- Hydrogen peroxide <=> Oxygen. 2 Hydrogen peroxide <=> Oxygen + 2 H2O (R00009, EC 1.11.1.6). Catalysed by catalase: LF296_00405, katE (LF296_07780), LF296_16325.
- Glycine <=> L-Serine. 5,10-Methylenetetrahydrofolate + Glycine + H2O <=> Tetrahydrofolate + L-Serine (R00945, EC 2.1.2.1). Catalysed by glycine hydroxymethyltransferase: LF296_10260.
- Hydroxypyruvate <=> D-Glycerate. D-Glycerate + NAD+ <=> Hydroxypyruvate + NADH + H+ (R01388, EC 1.1.1.81). Catalysed by glyoxylate/hydroxypyruvate/2-ketogluconate reductase: LF296_12060.
- Hydroxypyruvate <=> D-Glycerate. D-Glycerate + NADP+ <=> Hydroxypyruvate + NADPH + H+ (R01392, EC 1.1.1.79, 1.1.1.81). Catalysed by glyoxylate/hydroxypyruvate/2-ketogluconate reductase: LF296_12060.
- Glycine <=> Ammonia. Glycine + Tetrahydrofolate + NAD+ <=> 5,10-Methylenetetrahydrofolate + Ammonia + CO2 + NADH + H+ (R01221, EC 1.4.1.27). Catalysed by dihydrolipoyl dehydrogenase: lpdA (LF296_14360); glycine cleavage system H protein: gcvH (LF296_07520).
- Demethylmenaquinol <=> Menaquinol. Demethylmenaquinol + S-Adenosyl-L-methionine <=> Menaquinol + S-Adenosyl-L-homocysteine (R09736, EC 2.1.1.163). Catalysed by demethylmenaquinone methyltransferase / 2-methoxy-6-polyprenyl-1,4-benzoquinol methylase: ubiE.
- D-Mannose 6-phosphate <=> D-Mannose 1-phosphate (R01818, EC 5.4.2.8). Catalysed by phosphomannomutase: LF296_17980; phosphomannomutase / phosphoglucomutase: LF296_04775.
- Anthraniloyl-CoA <=> 2-Methylquinolin-4-ol. Anthraniloyl-CoA + 2 Malonyl-CoA <=> 2-Methylquinolin-4-ol + 3 CO2 + 3 CoA (R12049, EC 2.3.1.-). Catalysed by acyl carrier protein: acpP (LF296_04460), LF296_15710, LF296_15715.
- Indoleglycerol phosphate <=> Indole. Indoleglycerol phosphate <=> Indole + D-Glyceraldehyde 3-phosphate (R02340, EC 4.2.1.20). Catalysed by tryptophan synthase alpha chain: trpA; tryptophan synthase beta chain: trpB.
- L-Methionine <=> S-Adenosyl-L-methionine. Orthophosphate + Diphosphate + S-Adenosyl-L-methionine <=> ATP + L-Methionine + H2O (R00177, EC 2.5.1.6). Catalysed by S-adenosylmethionine synthetase: metK (LF296_07420).
- L-4-Hydroxyphenylglycine + L-Arginine + L-Serine <=> Nocardicin G. 5 ATP + 3 L-4-Hydroxyphenylglycine + L-Arginine + L-Serine + H2O <=> 5 AMP + 5 Diphosphate + Nocardicin G + L-4-Hydroxyphenylglycyl-L-arginine (R10880). Catalysed by MbtH protein: LF296_08755.
- 2-[(2-Aminoethylcarbamoyl)methyl]-2-hydroxybutanedioate <=> 2-[(L-Alanin-3-ylcarbamoyl)methyl]-3-(2-aminoethylcarbamoyl)-2-hydroxypropanoate. ATP + 2-[(2-Aminoethylcarbamoyl)methyl]-2-hydroxybutanedioate + L-2,3-Diaminopropanoate <=> AMP + Diphosphate + 2-[(L-Alanin-3-ylcarbamoyl)methyl]-3-(2-aminoethylcarbamoyl)-2-hydroxypropanoate (R12311, EC 6.3.2.55). Catalysed by 2-[(L-alanin-3-ylcarbamoyl)methyl]-3-(2-aminoethylcarbamoyl)-2-hydroxypropanoate/diaminobutyryl-citryl-ethanolamine synthase: LF296_08360.
- 2-[(L-Alanin-3-ylcarbamoyl)methyl]-3-(2-aminoethylcarbamoyl)-2-hydroxypropanoate <=> Staphyloferrin B. ATP + 2-[(L-Alanin-3-ylcarbamoyl)methyl]-3-(2-aminoethylcarbamoyl)-2-hydroxypropanoate + 2-Oxoglutarate <=> AMP + Diphosphate + Staphyloferrin B (R12312, EC 6.3.2.56). Catalysed by staphyloferrin B/achromobactin synthase: LF296_08365.
- L-Arogenate <=> L-Phenylalanine. L-Arogenate <=> L-Phenylalanine + H2O + CO2 (R00691, EC 4.2.1.51). Catalysed by chorismate mutase / prephenate dehydratase: pheA.
- 3-Dehydroshikimate <=> 3,4-Dihydroxybenzoate. 3-Dehydroshikimate <=> 3,4-Dihydroxybenzoate + H2O (R01627, EC 4.2.1.118). Catalysed by 3-dehydroshikimate dehydratase: LF296_10820.
- Cadaverine => N-Hydroxycadaverine. Cadaverine + FADH2 + Oxygen <=> N-Hydroxycadaverine + FAD + H2O (R13598, EC 1.14.13.-). Catalysed by putrescine/cadaverine/1,3-diaminopropane N-hydroxylase: LF296_08350.
- L-Glutamate + L-Cysteine => gamma-L-Glutamyl-L-cysteine. ATP + L-Glutamate + L-Cysteine <=> ADP + Orthophosphate + gamma-L-Glutamyl-L-cysteine (R00894, EC 6.3.2.2). Catalysed by glutamate---cysteine ligase: gshA (LF296_00530).
- trans,trans-Farnesyl diphosphate <=> di-trans,poly-cis-Undecaprenyl diphosphate. trans,trans-Farnesyl diphosphate + 8 Isopentenyl diphosphate <=> di-trans,poly-cis-Undecaprenyl diphosphate + 8 Diphosphate (R06447, EC 2.5.1.31). Catalysed by undecaprenyl diphosphate synthase: uppS (LF296_08140).
- trans,trans-Farnesyl diphosphate <=> all-trans-Octaprenyl diphosphate. trans,trans-Farnesyl diphosphate + 5 Isopentenyl diphosphate <=> all-trans-Octaprenyl diphosphate + 5 Diphosphate (R09248, EC 2.5.1.90). Catalysed by octaprenyl-diphosphate synthase: LF296_14525.
- Acyl-carrier protein + Malonyl-CoA <=> Malonyl-[acyl-carrier protein]. Malonyl-CoA + Acyl-carrier protein <=> CoA + Malonyl-[acyl-carrier protein] (R01626, EC 2.3.1.39). Catalysed by [acyl-carrier-protein] S-malonyltransferase: fabD (LF296_04450).
- Acetyl-CoA <=> Malonyl-CoA. ATP + Acetyl-CoA + HCO3- <=> ADP + Orthophosphate + Malonyl-CoA (R00742, EC 6.4.1.2). Catalysed by acetyl-CoA carboxylase, biotin carboxylase subunit: accC (LF296_07895); acetyl-CoA carboxylase carboxyl transferase subunit alpha: LF296_03490; acetyl-CoA carboxylase carboxyl transferase subunit beta: accD (LF296_15330); acetyl-CoA carboxylase biotin carboxyl carrier protein: accB (LF296_07900); acetyl-CoA/propionyl-CoA/long-chain acyl-CoA carboxylase, biotin carboxylase, biotin carboxyl carrier protein: LF296_12165.
- Acetaldehyde <=> Acetate. Acetaldehyde + NAD+ + H2O <=> Acetate + NADH + H+ (R00710, EC 1.2.1.3). Catalysed by aldehyde dehydrogenase (NAD+): LF296_04960.
- Acetate <=> Acetyl-CoA. ATP + Acetate + CoA <=> AMP + Diphosphate + Acetyl-CoA (R00235, EC 6.2.1.1). Catalysed by acetyl-CoA synthetase: acs (LF296_00885), LF296_17840.
- Propanoyl-CoA + Acetyl-CoA <=> 2-Methylacetoacetyl-CoA. Propanoyl-CoA + Acetyl-CoA <=> CoA + 2-Methylacetoacetyl-CoA (R00927, EC 2.3.1.16). Catalysed by acetyl-CoA acyltransferase: fadA.
- Acetaldehyde <=> Acetate. Acetaldehyde + NADP+ + H2O <=> Acetate + NADPH + H+ (R00711, EC 1.2.1.-). Catalysed by aldehyde dehydrogenase: LF296_06645.
- Malonyl-CoA <=> Dodecanoyl-[acyl-carrier protein]. Malonyl-CoA + Acetyl-CoA <=> Dodecanoyl-[acyl-carrier protein] (R11671). Catalysed by 3-oxoacyl-[acyl-carrier protein] reductase: fabG (LF296_04455), LF296_05155, LF296_06950, LF296_08900, LF296_15645; enoyl-[acyl-carrier protein] reductase I: LF296_02785; [acyl-carrier-protein] S-malonyltransferase: fabD.
- L-Aspartate <=> Oxaloacetate. L-Aspartate + 2-Oxoglutarate <=> Oxaloacetate + L-Glutamate (R00355, EC 2.6.1.1). Catalysed by aspartate aminotransferase: LF296_13105.
- Pyruvate <=> Phosphoenolpyruvate. ATP + Pyruvate + H2O <=> AMP + Phosphoenolpyruvate + Orthophosphate (R00199, EC 2.7.9.2). Catalysed by pyruvate, water dikinase: ppsA (LF296_06535).
- Pyruvate <=> Acetyl-CoA. Pyruvate + CoA + NAD+ <=> Acetyl-CoA + CO2 + NADH + H+ (R00209, EC 1.2.1.104). Catalysed by pyruvate dehydrogenase E1 component: aceE (LF296_00785); dihydrolipoyl dehydrogenase: lpdA; pyruvate dehydrogenase E2 component (dihydrolipoyllysine-residue acetyltransferase): LF296_00790.
- Oxaloacetate <=> Phosphoenolpyruvate. GTP + Oxaloacetate <=> GDP + Phosphoenolpyruvate + CO2 (R00431, EC 4.1.1.32). Catalysed by phosphoenolpyruvate carboxykinase (GTP): LF296_13985.
- Oxaloacetate <=> Phosphoenolpyruvate. ITP + Oxaloacetate <=> IDP + Phosphoenolpyruvate + CO2 (R00726, EC 4.1.1.32). Catalysed by phosphoenolpyruvate carboxykinase (GTP): LF296_13985.
- Feruloyl-CoA <=> 4-Hydroxy-3-methoxyphenyl-beta-hydroxypropanoyl-CoA. Feruloyl-CoA + H2O <=> 4-Hydroxy-3-methoxyphenyl-beta-hydroxypropanoyl-CoA (R05772, EC 4.1.2.61). Catalysed by feruloyl-CoA hydratase/lyase: LF296_12245.
- 4-Hydroxy-3-methoxyphenyl-beta-hydroxypropanoyl-CoA <=> 4-Hydroxy-3-methoxy-benzaldehyde. 4-Hydroxy-3-methoxyphenyl-beta-hydroxypropanoyl-CoA <=> 4-Hydroxy-3-methoxy-benzaldehyde + Acetyl-CoA (R05773, EC 4.1.2.61). Catalysed by feruloyl-CoA hydratase/lyase: LF296_12245.
- Dopamine <=> 3,4-Dihydroxyphenylacetaldehyde. Dopamine + H2O + Oxygen <=> 3,4-Dihydroxyphenylacetaldehyde + Ammonia + Hydrogen peroxide (R04300, EC 1.4.3.21). Catalysed by primary-amine oxidase: tynA (LF296_05175).
- L-Tyrosine <=> 3-(4-Hydroxyphenyl)pyruvate. L-Tyrosine + 2-Oxoglutarate <=> 3-(4-Hydroxyphenyl)pyruvate + L-Glutamate (R00734, EC 2.6.1.1, 2.6.1.57, 2.6.1.9). Catalysed by aspartate aminotransferase: LF296_13105; histidinol-phosphate aminotransferase: hisC; aromatic-amino-acid transaminase: LF296_17955.
- Dimethylallyl diphosphate <=> tRNA containing 6-isopentenyladenosine. Dimethylallyl diphosphate + tRNA adenine <=> Diphosphate + tRNA containing 6-isopentenyladenosine (R01122, EC 2.5.1.75). Catalysed by tRNA dimethylallyltransferase: miaA (LF296_06590).
- Dimethylallyl diphosphate <=> 1-Hydroxy-2-methyl-2-butenyl 4-diphosphate. Dimethylallyl diphosphate + 2 Oxidized ferredoxin + H2O <=> 1-Hydroxy-2-methyl-2-butenyl 4-diphosphate + 2 Reduced ferredoxin + 2 H+ (R08210, EC 1.17.7.4). Catalysed by 4-hydroxy-3-methylbut-2-en-1-yl diphosphate reductase: ispH.
- Menaquinone <=> Menaquinol. Menaquinone + H+ + NADH <=> Menaquinol + NAD+ (R02964, EC 1.6.5.2). Catalysed by NAD(P)H dehydrogenase (quinone): LF296_08680; NAD(P)H dehydrogenase (quinone): wrbA (LF296_02340), LF296_04580, LF296_14475.
- (2S,3S)-2,3-Dihydro-2,3-dihydroxybenzoate <=> 2,3-Dihydroxybenzoate. (2S,3S)-2,3-Dihydro-2,3-dihydroxybenzoate + NAD+ <=> 2,3-Dihydroxybenzoate + NADH + H+ (R01505, EC 1.3.1.28). Catalysed by 2,3-dihydro-2,3-dihydroxybenzoate dehydrogenase: LF296_08745.
- 2,3-Dihydroxybenzoate <=> Enterochelin. 6 ATP + 3 2,3-Dihydroxybenzoate + 3 L-Serine <=> Enterochelin + 6 AMP + 6 Diphosphate (R07644, EC 6.3.2.14). Catalysed by enterobactin synthetase component D / holo-[acyl-carrier protein] synthase: LF296_08770; 2,3-dihydroxybenzoate---[aryl-carrier protein] ligase: LF296_08735.
- Phylloquinol <=> Phylloquinone. Phylloquinone + NADH + H+ <=> Phylloquinol + NAD+ (R03816, EC 1.6.5.2). Catalysed by NAD(P)H dehydrogenase (quinone): LF296_08680; NAD(P)H dehydrogenase (quinone): wrbA, LF296_04580, LF296_14475.
- L-Valine <=> 3-Methyl-2-oxobutanoic acid. L-Valine + Pyruvate <=> 3-Methyl-2-oxobutanoic acid + L-Alanine (R01215, EC 2.6.1.66). Catalysed by alanine-synthesizing transaminase: LF296_07120.
- 2-Oxoglutarate <=> Succinyl-CoA. 2-Oxoglutarate + CoA + NAD+ <=> Succinyl-CoA + CO2 + NADH + H+ (R08549, EC 1.2.1.105). Catalysed by 2-oxoglutarate dehydrogenase E1 component: LF296_14370; dihydrolipoyl dehydrogenase: lpdA; 2-oxoglutarate dehydrogenase E2 component (dihydrolipoamide succinyltransferase): odhB (LF296_14365).
- L-Glutamate <=> 2-Oxoglutarate. 2 L-Glutamate + NADP+ <=> L-Glutamine + 2-Oxoglutarate + NADPH + H+ (R00114, EC 1.4.1.13). Catalysed by glutamate synthase (NADPH) large chain: gltB (LF296_01440); glutamate synthase (NADPH) small chain: LF296_01445.
- L-Glutamate <=> L-Glutamyl 5-phosphate. ATP + L-Glutamate <=> ADP + L-Glutamyl 5-phosphate (R00239, EC 2.7.2.11). Catalysed by glutamate 5-kinase: proB (LF296_13055).
- L-Glutamate <=> N-Acetyl-L-glutamate. Acetyl-CoA + L-Glutamate <=> CoA + N-Acetyl-L-glutamate (R00259, EC 2.3.1.1). Catalysed by glutamate N-acetyltransferase / amino-acid N-acetyltransferase: argJ (LF296_03830); amino-acid N-acetyltransferase: argA (LF296_18195).
- N-Acetyl-L-glutamate <=> N-Acetyl-L-glutamate 5-phosphate. ATP + N-Acetyl-L-glutamate <=> ADP + N-Acetyl-L-glutamate 5-phosphate (R02649, EC 2.7.2.8). Catalysed by acetylglutamate kinase: argB (LF296_04780).
- L-Glutamate + L-Aspartate 4-semialdehyde <=> 2-Oxoglutarate + L-2,4-Diaminobutanoate (R06977, EC 2.6.1.76). Catalysed by diaminobutyrate-2-oxoglutarate transaminase: LF296_13595.
- Links L-2,4-Diaminobutanoate and 1,3-Diaminopropane. L-2,4-Diaminobutanoate <=> 1,3-Diaminopropane + CO2 (R07650, EC 4.1.1.86). Catalysed by L-2,4-diaminobutyrate decarboxylase: LF296_13590.
- Uroporphyrinogen I <=> Coproporphyrinogen I. Uroporphyrinogen I <=> Coproporphyrinogen I + 4 CO2 (R04972, EC 4.1.1.37). Catalysed by uroporphyrinogen decarboxylase: hemE.
- Heme <=> Heme O. Heme + H2O + trans,trans-Farnesyl diphosphate <=> Heme O + Diphosphate (R07411, EC 2.5.1.141). Catalysed by heme o synthase: cyoE (LF296_06505).
- Heme <=> Biliverdin-IX-delta. Heme + 3 Reduced acceptor + 3 Oxygen <=> Biliverdin-IX-delta + CO + Fe2+ + 3 Acceptor + 3 H2O (R11816, EC 1.14.99.58). Catalysed by heme oxygenase (biliverdin-IX-beta and delta-forming): LF296_08975.
- 3-Phospho-D-glycerate <=> 3-Phospho-D-glyceroyl phosphate. ATP + 3-Phospho-D-glycerate <=> ADP + 3-Phospho-D-glyceroyl phosphate (R01512, EC 2.7.2.3). Catalysed by phosphoglycerate kinase: LF296_06990.
- 3-Phospho-D-glycerate <=> 3-Phosphonooxypyruvate. 3-Phospho-D-glycerate + NAD+ <=> 3-Phosphonooxypyruvate + NADH + H+ (R01513, EC 1.1.1.95). Catalysed by D-3-phosphoglycerate dehydrogenase / 2-oxoglutarate reductase: serA (LF296_01680).
- L-Serine <=> Pyruvate. L-Serine <=> Pyruvate + Ammonia (R00220, EC 4.3.1.19). Catalysed by threonine dehydratase: ilvA (LF296_09430).
- L-Serine <=> O-Phospho-L-serine. O-Phospho-L-serine + H2O <=> L-Serine + Orthophosphate (R00582, EC 3.1.3.3). Catalysed by phosphoserine phosphatase: serB (LF296_00385); phosphoserine / homoserine phosphotransferase: thrH.
- O-Phospho-L-serine <=> 3-Phosphonooxypyruvate. O-Phospho-L-serine + 2-Oxoglutarate <=> 3-Phosphonooxypyruvate + L-Glutamate (R04173, EC 2.6.1.52). Catalysed by phosphoserine aminotransferase: serC (LF296_05880).
- L-Cystathionine <=> L-Homocysteine. L-Cystathionine + H2O <=> L-Homocysteine + Ammonia + Pyruvate (R01286, EC 4.4.1.13). Catalysed by cysteine-S-conjugate beta-lyase: LF296_02005.
- L-Homocysteine <=> L-Methionine. 5-Methyltetrahydrofolate + L-Homocysteine <=> Tetrahydrofolate + L-Methionine (R00946, EC 2.1.1.13). Catalysed by 5-methyltetrahydrofolate--homocysteine methyltransferase: metH (LF296_05770).
- 2-(2'-Methylthio)ethylmalic acid <=> 3-(2'-Methylthio)ethylmalic acid (R08620, EC 4.2.1.170). Catalysed by 3-isopropylmalate/(R)-2-methylmalate dehydratase large subunit: leuC.
- 2-Oxo-5-methylthiopentanoic acid <=> Homomethionine. 2-Oxo-5-methylthiopentanoic acid + L-Amino acid <=> Homomethionine + 2-Oxo acid (R08622, EC 2.6.1.-). Catalysed by branched-chain amino acid aminotransferase: LF296_15565.
- L-Homocysteine <=> L-Methionine. 5-Methyltetrahydropteroyltri-L-glutamate + L-Homocysteine <=> Tetrahydropteroyltri-L-glutamate + L-Methionine (R04405, EC 2.1.1.14). Catalysed by 5-methyltetrahydropteroyltriglutamate--homocysteine methyltransferase: LF296_02930.
- D-Glycerate <=> 2-Phospho-D-glycerate. D-Glycerate + ATP <=> 2-Phospho-D-glycerate + ADP (R08572, EC 2.7.1.165). Catalysed by glycerate 2-kinase: LF296_06090.
- 2-Phospho-D-glycerate <=> Phosphoenolpyruvate. 2-Phospho-D-glycerate <=> Phosphoenolpyruvate + H2O (R00658, EC 4.2.1.11). Catalysed by enolase 1/2/3: eno (LF296_09320).
- 2-Phospho-D-glycerate <=> 3-Phospho-D-glycerate (R01518, EC 5.4.2.12). Catalysed by 2,3-bisphosphoglycerate-independent phosphoglycerate mutase: gpmI (LF296_17230).
- Ammonia <=> L-Glutamine. L-Glutamine + H2O <=> L-Glutamate + Ammonia (R00256, EC 3.5.1.2, 6.3.5.5). Catalysed by glutaminase: LF296_05740; carbamoyl-phosphate synthase large subunit: carB; carbamoyl-phosphate synthase small subunit: carA.
- L-Proline <=> (S)-1-Pyrroline-5-carboxylate. L-Proline + NAD+ <=> (S)-1-Pyrroline-5-carboxylate + NADH + H+ (R01248, EC 1.5.1.2). Catalysed by pyrroline-5-carboxylate reductase: proC (LF296_03500).
- L-Proline <=> (S)-1-Pyrroline-5-carboxylate. L-Proline + NADP+ <=> (S)-1-Pyrroline-5-carboxylate + NADPH + H+ (R01251, EC 1.5.1.2). Catalysed by pyrroline-5-carboxylate reductase: proC.
- L-Proline <=> (S)-1-Pyrroline-5-carboxylate. L-Proline + Quinone <=> (S)-1-Pyrroline-5-carboxylate + Hydroquinone (R01253, EC 1.5.5.2). Catalysed by RHH-type transcriptional regulator, proline utilization regulon repressor / proline dehydrogenase / delta 1-pyrroline-5-carboxylate dehydrogenase: putA (LF296_07500).
- ATP + Glycerol <=> ADP + sn-Glycerol 3-phosphate (R00847, EC 2.7.1.30). Catalysed by glycerol kinase: glpK (LF296_14005).
- Links D-Glyceraldehyde and D-Glycerate. D-Glyceraldehyde + NAD+ + H2O <=> D-Glycerate + NADH + H+ (R01752, EC 1.2.1.3). Catalysed by aldehyde dehydrogenase (NAD+): LF296_04960.
- Links Triacylglycerol and 1,2-Diacyl-sn-glycerol. Triacylglycerol + H2O <=> 1,2-Diacyl-sn-glycerol + Fatty acid (R02250, EC 3.1.1.3). Catalysed by triacylglycerol lipase: LF296_10200.
- CDP-diacylglycerol <=> Phosphatidylserine. CDP-diacylglycerol + L-Serine <=> CMP + Phosphatidylserine (R01800, EC 2.7.8.8). Catalysed by CDP-diacylglycerol---serine O-phosphatidyltransferase: pssA (LF296_15970).
- Phosphatidylserine <=> Phosphatidylethanolamine. Phosphatidylserine <=> Phosphatidylethanolamine + CO2 (R02055, EC 4.1.1.65). Catalysed by phosphatidylserine decarboxylase: asd (LF296_00425).
